AGORA 1.03 Bacteroides ovatus ATCC 8483: Arginine and proline metabolism
Organism: Bacteroides ovatus ATCC 8483
19 reactions and 20 genes.

reaction | equation | compartment | EC | gene rule | PMID
N-acetylornithine carbamoyltransferase | N(2)-acetyl-L-ornithine + Carbamoyl phosphate => N-Acetyl-L-citrulline + phosphate | cytosol | - | 411476.11.peg.2987 | -
acetylornithine transaminase | N(2)-acetyl-L-ornithine + 2-Oxoglutarate <=> 2-acetamido-5-oxopentanoate + L-glutamate(1-) | cytosol | 2.6.1.11 | 411476.11.peg.3038 | -
glutamate 5-kinase | ATP + L-glutamate(1-) => ADP + L-Glutamate 5-phosphate | cytosol | 2.7.2.11 | 411476.11.peg.2991 | -
Glutamate-5-semialdehyde dehydrogenase, reversible | L-Glutamate 5-phosphate + H+ + NADPH <=> L-Glutamate 5-semialdehyde + NADP+ + phosphate | cytosol | - | 411476.11.peg.2988 | -
ornithine transacetylase | N(2)-acetyl-L-ornithine + L-glutamate(1-) <=> N-acetyl-L-glutamate(2-) + Ornithine | cytosol | 2.3.1.35 | 411476.11.peg.2831 | -
acetylglutamate kinase | N-acetyl-L-glutamate(2-) + ATP => N-acetyl-L-gamma-glutamyl phosphate(3-) + ADP | cytosol | 2.7.2.8 | 411476.11.peg.2116 | -
putative succinylornthine synthesis (hypothetical reaction) | Ornithine + Succinate => H2O + N2-Succinyl-L-ornithine | cytosol | - | - | -
N-succinyl-L-ornithine transcarbamylase | Carbamoyl phosphate + N2-Succinyl-L-ornithine => phosphate + N-succinyl-L-citrulline | cytosol | - | - | -
N-succinyl-L-citrulline desuccinylase (spontaneous) | H2O + N-succinyl-L-citrulline => L-citrulline + H+ + Succinate | cytosol | - | - | -
arginine decarboxylase | L-argininium(1+) + H+ => agmatinium(2+) + CO2 | cytosol | 4.1.1.19 | 411476.11.peg.2117 | -
Agmantine deiminase | agmatinium(2+) + H2O => N-Carbamoylputrescine + Ammonium | cytosol | - | 411476.11.peg.311 | -
N-Carbamoylputrescine amidase | H2O + 2 H+ + N-Carbamoylputrescine => CO2 + Ammonium + Putrescine | cytosol | - | 411476.11.peg.310 | -
L-Erythro-4-Hydroxyglutamate:2-Oxoglutarate Aminotransferase | 2-Oxoglutarate + erythro-4-hydroxy-L-glutamate(1-) => 4-hydroxy-2-oxoglutarate(2-) + L-glutamate(1-) | cytosol | 2.6.1.23 | (411476.11.peg.1419 and 411476.11.peg.2550) or 411476.11.peg.2522 or 411476.11.peg.2992 or 411476.11.peg.3460 or 411476.11.peg.3585 | -
2-dehydro-3-deoxy-phosphogluconate aldolase | 4-hydroxy-2-oxoglutarate(2-) <=> glyoxylate + pyruvate | cytosol | 4.1.3.16, 4.1.3.42 | 411476.11.peg.3262 | -
methylthioadenosine nucleosidase | 5-Methylthioadenosine + H2O => 5-Methylthio-D-ribose + Adenine | cytosol | 3.2.2.16, 3.2.2.9 | 411476.11.peg.4473 | -
L-ProlineNADP+ 5-oxidoreductase | NADP+ + L-proline <=> 1-Pyrroline-5-carboxylate + 2 H+ + NADPH | cytosol | - | 411476.11.peg.3037 or 411476.11.peg.531 | -
L-ProlineNAD+ 5-Oxidoreductase | NAD+ + L-proline => 1-Pyrroline-5-carboxylate + 2 H+ + NADH | cytosol | 1.5.1.2, 1.5.99.8 | 411476.11.peg.3037 or 411476.11.peg.531 | -
Spermidine acetyltransferase | Acetyl-CoA + Spermidine => N(1)-acetylspermidinium(2+) + CoA + H+ | cytosol | 2.3.1.57 | 411476.11.peg.3458 | -
Spermidine acetyltransferase (N8) | Acetyl-CoA + Spermidine => CoA + H+ + N(8)-acetylspermidinium(2+) | cytosol | 2.3.1.57, 2.6.1.29 | 411476.11.peg.3458 | -

Genes: 411476.11.peg.2116, 411476.11.peg.2987, 411476.11.peg.3038, 411476.11.peg.311, 411476.11.peg.2117, 411476.11.peg.3262, 411476.11.peg.1419, 411476.11.peg.2550, 411476.11.peg.2522, 411476.11.peg.2992, 411476.11.peg.3460, 411476.11.peg.3585, 411476.11.peg.2988, 411476.11.peg.2991, 411476.11.peg.4473, 411476.11.peg.310, 411476.11.peg.2831, 411476.11.peg.3037, 411476.11.peg.531, 411476.11.peg.3458